Pathway: Penicillin and cephalosporin biosynthesis - Calothrix sp. NIES-3974
KEGG pathway cals00311
Organism: Calothrix sp. NIES-3974 (Prokaryotes > Bacteria > Cyanobacteriota > Calothrix)
Derived from the reference map by orthology, which does not show that the pathway is active here.
Class: Metabolism > Biosynthesis of other secondary metabolites

Penicillins (Penams) and cephalosporins (cephems) are beta-lactam antibiotics containing 6-aminopenicillanate (6-APA) and 7-aminocephalosporanate (7-ACA) nuclei, respectively. 6-APA and 7-ACA are key intermediates for a variety of semisynthetic penicillin and cephalosporin derivatives. Penicillins are produced only by fungi, while cephalosporins (including cephamycins) are produced by fungi and bacteria. Both antibiotics are synthesized from L-2-aminoadipate, L-cysteine and L-valine through a common pathway. It starts with the condensation of these three amino acids by the non-ribosomal peptide synthetase to form the tripeptide delta-(L-2-aminoadipyl)-L-cysteinyl-D-valine (ACV). The linear ACV tripeptide is then converted to bicyclic isopenicillin N by isopenicillin N synthase, in which the beta-lactam ring is formed. Isopenicillin N is the branch point of penicillin and cephalosporin pathways.

Reactions
  Isopenicillin N <=> Penicillin N (R04147, EC 5.1.1.17). Catalysed by isopenicillin-N epimerase: NIES3974_08800.
  Penicillin => Penicilloic acid. Penicillin + H2O <=> Penicilloic acid (R06363, EC 3.5.2.6). Catalysed by beta-lactamase class A: NIES3974_24260, NIES3974_10500, NIES3974_13500.
